One subsystem of EMBL GEMs Alistipes obesi, a genome-scale metabolic model of Alistipes obesi: 12 reactions and 12 genes.
The model file names no subsystems; reactions are grouped by the subsystem or pathway that their identifiers have in BiGG, VMH, KEGG or MetaCyc, so a group may be only a fragment of its pathway.

1. Aspartate kinase, EC 2.7.2.4
   L-Aspartate + ATP <=> 4-Phospho-L-aspartate + ADP  (cytosol)
   Genes: WP_019130050.1 or FMF02_RS08305 [WP_019130231_1]

2. Aspartate-semialdehyde dehydrogenase, EC 1.2.1.11
   L-Aspartate 4-semialdehyde + NADP+ + Phosphate <=> 4-Phospho-L-aspartate + H+ + NADPH  (cytosol)
   Genes: FMF02_RS08370 [WP_019130220_1]

3. L-allo-threonine dehydrogenase, EC 1.1.1.381
   L-Allo-threonine + NADP+ <=> L-2-Amino-3-oxobutanoate + H+ + NADPH  (cytosol)
   Genes: WP_019130447.1

4. Homoserine dehydrogenase (NADPH), EC 1.1.1.3
   L-Homoserine + NADP+ <=> L-Aspartate 4-semialdehyde + H+ + NADPH  (cytosol)
   Genes: WP_019130050.1

5. Dihydrodipicolinate synthase
   L-Aspartate 4-semialdehyde + Pyruvate => 2,3-Dihydrodipicolinate + H+ + 2 H2O  (cytosol)
   Genes: dapA [WP_019129340_1]

6. Dihydrodipicolinate reductase (NADPH), EC 1.3.1.26
   2,3-Dihydrodipicolinate + H+ + NADPH => NADP+ + 2,3,4,5-Tetrahydrodipicolinate  (cytosol)
   Genes: WP_081584202.1

7. Tetrahydrodipicolinate succinylase, EC 2.3.1.117
   H2O + Succinyl-CoA + 2,3,4,5-Tetrahydrodipicolinate => CoA + N-Succinyl-2-L-amino-6-oxoheptanedioate  (cytosol)
   Genes: WP_019130233.1

8. Succinyldiaminopimelate transaminase, EC 2.6.1.17
   2-Oxoglutarate + N-Succinyl-LL-2,6-diaminoheptanedioate <=> L-Glutamate + N-Succinyl-2-L-amino-6-oxoheptanedioate  (cytosol)
   Genes: WP_019129546.1

9. Succinyl-diaminopimelate desuccinylase, EC 3.5.1.18
   H2O + N-Succinyl-LL-2,6-diaminoheptanedioate => LL-2,6-Diaminoheptanedioate + Succinate  (cytosol)

10. Diaminopimelate epimerase, EC 5.1.1.7
   LL-2,6-Diaminoheptanedioate <=> Meso-2,6-Diaminoheptanedioate  (cytosol)
   Genes: WP_019131620.1

11. Diaminopimelate decarboxylase, EC 4.1.1.20
   Meso-2,6-Diaminoheptanedioate + H+ => CO2 + L-Lysine  (cytosol)
   Genes: lysA [WP_026074708_1]

12. Threonine synthase, EC 4.2.3.1
   H2O + O-Phospho-L-homoserine => Phosphate + L-Threonine  (cytosol)
   Genes: WP_019129582.1 or WP_019130052.1

Subsystem: Threonine and Lysine Metabolism